Arginine and proline metabolism in Bacteroides eggerthii 1_2_48FAA
Subsystem of AGORA 1.03 Bacteroides eggerthii 1_2_48FAA, a genome-scale metabolic model of Bacteroides eggerthii 1_2_48FAA. It holds 19 reactions and 18 genes.

reaction | equation | compartment | EC | gene rule | PMID
N-acetylornithine carbamoyltransferase | N(2)-acetyl-L-ornithine + Carbamoyl phosphate -> N-Acetyl-L-citrulline + hydrogenphosphate | cytosol | - | 665953.3.peg.716 | -
acetylornithine transaminase | N(2)-acetyl-L-ornithine + 2-Oxoglutarate <-> 2-acetamido-5-oxopentanoate + L-glutamate(1-) | cytosol | 2.6.1.11 | 665953.3.peg.3639 | -
glutamate 5-kinase | ATP + L-glutamate(1-) -> ADP + L-Glutamate 5-phosphate | cytosol | 2.7.2.11 | 665953.3.peg.714 | -
Glutamate-5-semialdehyde dehydrogenase, reversible | L-Glutamate 5-phosphate + proton + Nicotinamide adenine dinucleotide phosphate - reduced <-> L-Glutamate 5-semialdehyde + Nicotinamide adenine dinucleotide phosphate + hydrogenphosphate | cytosol | - | 665953.3.peg.715 | -
ornithine transacetylase | N(2)-acetyl-L-ornithine + L-glutamate(1-) <-> N-acetyl-L-glutamate(2-) + Ornithine | cytosol | 2.3.1.35 | 665953.3.peg.821 | -
acetylglutamate kinase | N-acetyl-L-glutamate(2-) + ATP -> N-acetyl-L-gamma-glutamyl phosphate(3-) + ADP | cytosol | 2.7.2.8 | 665953.3.peg.877 | -
putative succinylornthine synthesis (hypothetical reaction) | Ornithine + Succinate -> Water + N2-Succinyl-L-ornithine | cytosol | - | - | -
N-succinyl-L-ornithine transcarbamylase | Carbamoyl phosphate + N2-Succinyl-L-ornithine -> hydrogenphosphate + N-succinyl-L-citrulline | cytosol | - | - | -
N-succinyl-L-citrulline desuccinylase (spontaneous) | Water + N-succinyl-L-citrulline -> L-citrulline + proton + Succinate | cytosol | - | - | -
arginine decarboxylase | L-argininium(1+) + proton -> agmatinium(2+) + carbon dioxide | cytosol | 4.1.1.19 | 665953.3.peg.878 | -
Agmantine deiminase | agmatinium(2+) + Water -> N-Carbamoylputrescine + Ammonium | cytosol | - | 665953.3.peg.3453 | -
N-Carbamoylputrescine amidase | Water + 2 proton + N-Carbamoylputrescine -> carbon dioxide + Ammonium + Putrescine | cytosol | - | 665953.3.peg.3455 | -
L-Erythro-4-Hydroxyglutamate:2-Oxoglutarate Aminotransferase | 2-Oxoglutarate + erythro-4-hydroxy-L-glutamate(1-) -> 4-hydroxy-2-oxoglutarate(2-) + L-glutamate(1-) | cytosol | 2.6.1.23 | 665953.3.peg.1984 or 665953.3.peg.2625 or 665953.3.peg.3096 or 665953.3.peg.3540 | -
2-dehydro-3-deoxy-phosphogluconate aldolase | 4-hydroxy-2-oxoglutarate(2-) <-> glyoxylate + pyruvate | cytosol | 4.1.3.16, 4.1.3.42 | 665953.3.peg.3114 | -
methylthioadenosine nucleosidase | 5-Methylthioadenosine + Water -> 5-Methylthio-D-ribose + Adenine | cytosol | 3.2.2.16, 3.2.2.9 | 665953.3.peg.2196 or 665953.3.peg.2870 | -
L-ProlineNADP+ 5-oxidoreductase | Nicotinamide adenine dinucleotide phosphate + L-proline <-> 1-Pyrroline-5-carboxylate + 2 proton + Nicotinamide adenine dinucleotide phosphate - reduced | cytosol | - | 665953.3.peg.3640 | -
L-ProlineNAD+ 5-Oxidoreductase | Nicotinamide adenine dinucleotide + L-proline -> 1-Pyrroline-5-carboxylate + 2 proton + Nicotinamide adenine dinucleotide - reduced | cytosol | 1.5.1.2, 1.5.99.8 | 665953.3.peg.3640 | -
Spermidine acetyltransferase | Acetyl-CoA + Spermidine -> N(1)-acetylspermidinium(2+) + Coenzyme A + proton | cytosol | 2.3.1.57 | 665953.3.peg.2623 | -
Spermidine acetyltransferase (N8) | Acetyl-CoA + Spermidine -> Coenzyme A + proton + N(8)-acetylspermidinium(2+) | cytosol | 2.3.1.57, 2.6.1.29 | 665953.3.peg.2623 | -

Genes: 665953.3.peg.877, 665953.3.peg.716, 665953.3.peg.3639, 665953.3.peg.3453, 665953.3.peg.878, 665953.3.peg.3114, 665953.3.peg.1984, 665953.3.peg.2625, 665953.3.peg.3096, 665953.3.peg.3540, 665953.3.peg.715, 665953.3.peg.714, 665953.3.peg.2196, 665953.3.peg.2870, 665953.3.peg.3455, 665953.3.peg.821, 665953.3.peg.3640, 665953.3.peg.2623